A KEGG organism pathway
Organism: Marinobacter sp. CP1 (Prokaryotes > Bacteria > other Gammaproteobacteria > Marinobacter)
Genes are placed on KEGG's reference pathway by orthology. The organism may not use every step.
Only part of this genome's gene assignments is listed here. (part 1 of 8)

Reaction sequence 1:
1. Acetyl-[acyl-carrier protein] + Malonyl-[acyl-carrier protein] <=> Acetoacetyl-[acp]. Acetyl-[acyl-carrier protein] + Malonyl-[acyl-carrier protein] <=> Acetoacetyl-[acp] + CO2 + Acyl-carrier protein (R04355, EC 2.3.1.179, 2.3.1.41). Catalysed by 3-oxoacyl-[acyl-carrier-protein] synthase I: ACP86_05295, ACP86_14580; 3-oxoacyl-[acyl-carrier-protein] synthase II: ACP86_01210.
2. Acetoacetyl-[acp] <=> (3R)-3-Hydroxybutanoyl-[acyl-carrier protein]. (3R)-3-Hydroxybutanoyl-[acyl-carrier protein] + NADP+ <=> Acetoacetyl-[acp] + NADPH + H+ (R04533, EC 1.1.1.100). Catalysed by 3-oxoacyl-[acyl-carrier protein] reductase: fabG (ACP86_01220), fabG (ACP86_01900), fabG (ACP86_01995).
3. (3R)-3-Hydroxybutanoyl-[acyl-carrier protein] <=> But-2-enoyl-[acyl-carrier protein]. (3R)-3-Hydroxybutanoyl-[acyl-carrier protein] <=> But-2-enoyl-[acyl-carrier protein] + H2O (R04428, EC 4.2.1.59). Catalysed by 3-hydroxyacyl-[acyl-carrier protein] dehydratase / trans-2-decenoyl-[acyl-carrier protein] isomerase: ACP86_05290; 3-hydroxyacyl-[acyl-carrier-protein] dehydratase: ACP86_16760.
4. But-2-enoyl-[acyl-carrier protein] <=> Butyryl-[acp]. Butyryl-[acp] + NAD+ <=> But-2-enoyl-[acyl-carrier protein] + NADH + H+ (R04429, EC 1.3.1.9). Catalysed by enoyl-[acyl-carrier protein] reductase I: ACP86_21440. Alternatively: Butyryl-[acp] + NADP+ <=> But-2-enoyl-[acyl-carrier protein] + NADPH + H+ (R04430, EC 1.3.1.10). Catalysed by enoyl-[acyl-carrier protein] reductase I: ACP86_21440.
5. Butyryl-[acp] + Malonyl-[acyl-carrier protein] <=> 3-Oxohexanoyl-[acp]. Butyryl-[acp] + Malonyl-[acyl-carrier protein] <=> 3-Oxohexanoyl-[acp] + CO2 + Acyl-carrier protein (R04952, EC 2.3.1.179, 2.3.1.41). Catalysed by 3-oxoacyl-[acyl-carrier-protein] synthase I: ACP86_05295, ACP86_14580; 3-oxoacyl-[acyl-carrier-protein] synthase II: ACP86_01210.
6. 3-Oxohexanoyl-[acp] <=> (3R)-3-Hydroxyhexanoyl-[acyl-carrier protein]. (3R)-3-Hydroxyhexanoyl-[acyl-carrier protein] + NADP+ <=> 3-Oxohexanoyl-[acp] + NADPH + H+ (R04953, EC 1.1.1.100). Catalysed by 3-oxoacyl-[acyl-carrier protein] reductase: fabG.
7. (3R)-3-Hydroxyhexanoyl-[acyl-carrier protein] <=> trans-Hex-2-enoyl-[acp]. (3R)-3-Hydroxyhexanoyl-[acyl-carrier protein] <=> trans-Hex-2-enoyl-[acp] + H2O (R04954, EC 4.2.1.59). Catalysed by 3-hydroxyacyl-[acyl-carrier protein] dehydratase / trans-2-decenoyl-[acyl-carrier protein] isomerase: ACP86_05290; 3-hydroxyacyl-[acyl-carrier-protein] dehydratase: ACP86_16760.
8. trans-Hex-2-enoyl-[acp] <=> Hexanoyl-[acp]. Hexanoyl-[acp] + NAD+ <=> trans-Hex-2-enoyl-[acp] + NADH + H+ (R04955, EC 1.3.1.9). Catalysed by enoyl-[acyl-carrier protein] reductase I: ACP86_21440. Alternatively: Hexanoyl-[acp] + NADP+ <=> trans-Hex-2-enoyl-[acp] + NADPH + H+ (R04956, EC 1.3.1.10). Catalysed by enoyl-[acyl-carrier protein] reductase I: ACP86_21440.
9. Hexanoyl-[acp] + Malonyl-[acyl-carrier protein] <=> 3-Oxooctanoyl-[acp]. Hexanoyl-[acp] + Malonyl-[acyl-carrier protein] <=> 3-Oxooctanoyl-[acp] + CO2 + Acyl-carrier protein (R04957, EC 2.3.1.179, 2.3.1.41). Catalysed by 3-oxoacyl-[acyl-carrier-protein] synthase I: ACP86_05295, ACP86_14580; 3-oxoacyl-[acyl-carrier-protein] synthase II: ACP86_01210.
10. 3-Oxooctanoyl-[acp] <=> (3R)-3-Hydroxyoctanoyl-[acyl-carrier protein]. (3R)-3-Hydroxyoctanoyl-[acyl-carrier protein] + NADP+ <=> 3-Oxooctanoyl-[acp] + NADPH + H+ (R04536, EC 1.1.1.100). Catalysed by 3-oxoacyl-[acyl-carrier protein] reductase: fabG.
11. (3R)-3-Hydroxyoctanoyl-[acyl-carrier protein] <=> trans-Oct-2-enoyl-[acp]. (3R)-3-Hydroxyoctanoyl-[acyl-carrier protein] <=> trans-Oct-2-enoyl-[acp] + H2O (R04537, EC 4.2.1.59). Catalysed by 3-hydroxyacyl-[acyl-carrier protein] dehydratase / trans-2-decenoyl-[acyl-carrier protein] isomerase: ACP86_05290; 3-hydroxyacyl-[acyl-carrier-protein] dehydratase: ACP86_16760.
12. trans-Oct-2-enoyl-[acp] <=> Octanoyl-[acp]. Octanoyl-[acp] + NAD+ <=> trans-Oct-2-enoyl-[acp] + NADH + H+ (R04958, EC 1.3.1.9). Catalysed by enoyl-[acyl-carrier protein] reductase I: ACP86_21440. Alternatively: Octanoyl-[acp] + NADP+ <=> trans-Oct-2-enoyl-[acp] + NADPH + H+ (R04959, EC 1.3.1.10). Catalysed by enoyl-[acyl-carrier protein] reductase I: ACP86_21440.
13. Octanoyl-[acp] + Malonyl-[acyl-carrier protein] <=> 3-Oxodecanoyl-[acp]. Octanoyl-[acp] + Malonyl-[acyl-carrier protein] <=> 3-Oxodecanoyl-[acp] + CO2 + Acyl-carrier protein (R04960, EC 2.3.1.179, 2.3.1.41). Catalysed by 3-oxoacyl-[acyl-carrier-protein] synthase I: ACP86_05295, ACP86_14580; 3-oxoacyl-[acyl-carrier-protein] synthase II: ACP86_01210.
14. 3-Oxodecanoyl-[acp] <=> (3R)-3-Hydroxydecanoyl-[acyl-carrier protein]. (3R)-3-Hydroxydecanoyl-[acyl-carrier protein] + NADP+ <=> 3-Oxodecanoyl-[acp] + NADPH (R04534, EC 1.1.1.100). Catalysed by 3-oxoacyl-[acyl-carrier protein] reductase: fabG.
15. (3R)-3-Hydroxydecanoyl-[acyl-carrier protein] <=> trans-Dec-2-enoyl-[acp]. (3R)-3-Hydroxydecanoyl-[acyl-carrier protein] <=> trans-Dec-2-enoyl-[acp] + H2O (R04535, EC 4.2.1.59). Catalysed by 3-hydroxyacyl-[acyl-carrier protein] dehydratase / trans-2-decenoyl-[acyl-carrier protein] isomerase: ACP86_05290; 3-hydroxyacyl-[acyl-carrier-protein] dehydratase: ACP86_16760.
16. trans-Dec-2-enoyl-[acp] <=> Decanoyl-[acp]. Decanoyl-[acp] + NAD+ <=> trans-Dec-2-enoyl-[acp] + NADH + H+ (R04961, EC 1.3.1.9). Catalysed by enoyl-[acyl-carrier protein] reductase I: ACP86_21440. Alternatively: Decanoyl-[acp] + NADP+ <=> trans-Dec-2-enoyl-[acp] + NADPH + H+ (R04962, EC 1.3.1.10). Catalysed by enoyl-[acyl-carrier protein] reductase I: ACP86_21440.
17. Decanoyl-[acp] + Malonyl-[acyl-carrier protein] <=> 3-Oxododecanoyl-[acp]. Decanoyl-[acp] + Malonyl-[acyl-carrier protein] <=> 3-Oxododecanoyl-[acp] + CO2 + Acyl-carrier protein (R04963, EC 2.3.1.179, 2.3.1.41). Catalysed by 3-oxoacyl-[acyl-carrier-protein] synthase I: ACP86_05295, ACP86_14580; 3-oxoacyl-[acyl-carrier-protein] synthase II: ACP86_01210.
18. 3-Oxododecanoyl-[acp] <=> (3R)-3-Hydroxydodecanoyl-[acyl-carrier protein]. (3R)-3-Hydroxydodecanoyl-[acyl-carrier protein] + NADP+ <=> 3-Oxododecanoyl-[acp] + NADPH + H+ (R04964, EC 1.1.1.100). Catalysed by 3-oxoacyl-[acyl-carrier protein] reductase: fabG.
19. (3R)-3-Hydroxydodecanoyl-[acyl-carrier protein] <=> trans-Dodec-2-enoyl-[acp]. (3R)-3-Hydroxydodecanoyl-[acyl-carrier protein] <=> trans-Dodec-2-enoyl-[acp] + H2O (R04965, EC 4.2.1.59). Catalysed by 3-hydroxyacyl-[acyl-carrier protein] dehydratase / trans-2-decenoyl-[acyl-carrier protein] isomerase: ACP86_05290; 3-hydroxyacyl-[acyl-carrier-protein] dehydratase: ACP86_16760.
20. trans-Dodec-2-enoyl-[acp] <=> Dodecanoyl-[acyl-carrier protein]. Dodecanoyl-[acyl-carrier protein] + NAD+ <=> trans-Dodec-2-enoyl-[acp] + NADH + H+ (R04724, EC 1.3.1.9). Catalysed by enoyl-[acyl-carrier protein] reductase I: ACP86_21440. Alternatively: Dodecanoyl-[acyl-carrier protein] + NADP+ <=> trans-Dodec-2-enoyl-[acp] + NADPH + H+ (R04725, EC 1.3.1.10). Catalysed by enoyl-[acyl-carrier protein] reductase I: ACP86_21440.
21. Dodecanoyl-[acyl-carrier protein] + Malonyl-[acyl-carrier protein] <=> 3-Oxotetradecanoyl-[acp]. Dodecanoyl-[acyl-carrier protein] + Malonyl-[acyl-carrier protein] <=> 3-Oxotetradecanoyl-[acp] + CO2 + Acyl-carrier protein (R04726, EC 2.3.1.179, 2.3.1.41). Catalysed by 3-oxoacyl-[acyl-carrier-protein] synthase I: ACP86_05295, ACP86_14580; 3-oxoacyl-[acyl-carrier-protein] synthase II: ACP86_01210.
22. 3-Oxotetradecanoyl-[acp] <=> (3R)-3-Hydroxytetradecanoyl-[acyl-carrier protein]. (3R)-3-Hydroxytetradecanoyl-[acyl-carrier protein] + NADP+ <=> 3-Oxotetradecanoyl-[acp] + NADPH + H+ (R04566, EC 1.1.1.100). Catalysed by 3-oxoacyl-[acyl-carrier protein] reductase: fabG.
23. (3R)-3-Hydroxytetradecanoyl-[acyl-carrier protein] <=> trans-Tetradec-2-enoyl-[acp]. (3R)-3-Hydroxytetradecanoyl-[acyl-carrier protein] <=> trans-Tetradec-2-enoyl-[acp] + H2O (R04568, EC 4.2.1.59). Catalysed by 3-hydroxyacyl-[acyl-carrier protein] dehydratase / trans-2-decenoyl-[acyl-carrier protein] isomerase: ACP86_05290; 3-hydroxyacyl-[acyl-carrier-protein] dehydratase: ACP86_16760.
24. trans-Tetradec-2-enoyl-[acp] <=> Tetradecanoyl-[acp]. Tetradecanoyl-[acp] + NAD+ <=> trans-Tetradec-2-enoyl-[acp] + NADH + H+ (R04966, EC 1.3.1.9). Catalysed by enoyl-[acyl-carrier protein] reductase I: ACP86_21440. Alternatively: Tetradecanoyl-[acp] + NADP+ <=> trans-Tetradec-2-enoyl-[acp] + NADPH + H+ (R04967, EC 1.3.1.10). Catalysed by enoyl-[acyl-carrier protein] reductase I: ACP86_21440.
25. Tetradecanoyl-[acp] + Malonyl-[acyl-carrier protein] <=> 3-Oxohexadecanoyl-[acp]. Tetradecanoyl-[acp] + Malonyl-[acyl-carrier protein] <=> 3-Oxohexadecanoyl-[acp] + CO2 + Acyl-carrier protein (R04968, EC 2.3.1.179, 2.3.1.41). Catalysed by 3-oxoacyl-[acyl-carrier-protein] synthase I: ACP86_05295, ACP86_14580; 3-oxoacyl-[acyl-carrier-protein] synthase II: ACP86_01210.
26. 3-Oxohexadecanoyl-[acp] <=> (3R)-3-Hydroxypalmitoyl-[acyl-carrier protein]. (3R)-3-Hydroxypalmitoyl-[acyl-carrier protein] + NADP+ <=> 3-Oxohexadecanoyl-[acp] + NADPH + H+ (R04543, EC 1.1.1.100). Catalysed by 3-oxoacyl-[acyl-carrier protein] reductase: fabG.
27. (3R)-3-Hydroxypalmitoyl-[acyl-carrier protein] <=> trans-Hexadec-2-enoyl-[acp]. (3R)-3-Hydroxypalmitoyl-[acyl-carrier protein] <=> trans-Hexadec-2-enoyl-[acp] + H2O (R04544, EC 4.2.1.59). Catalysed by 3-hydroxyacyl-[acyl-carrier protein] dehydratase / trans-2-decenoyl-[acyl-carrier protein] isomerase: ACP86_05290; 3-hydroxyacyl-[acyl-carrier-protein] dehydratase: ACP86_16760.
28. trans-Hexadec-2-enoyl-[acp] <=> Hexadecanoyl-[acp]. Hexadecanoyl-[acp] + NAD+ <=> trans-Hexadec-2-enoyl-[acp] + NADH + H+ (R04969, EC 1.3.1.9). Catalysed by enoyl-[acyl-carrier protein] reductase I: ACP86_21440. Alternatively: Hexadecanoyl-[acp] + NADP+ <=> trans-Hexadec-2-enoyl-[acp] + NADPH + H+ (R04970, EC 1.3.1.10). Catalysed by enoyl-[acyl-carrier protein] reductase I: ACP86_21440.

Reaction sequence 2:
1. Palmitoyl-CoA <=> trans-Hexadec-2-enoyl-CoA. Palmitoyl-CoA + FAD <=> trans-Hexadec-2-enoyl-CoA + FADH2 (R01279, EC 1.3.8.7, 1.3.8.8). Catalysed by acyl-CoA dehydrogenase: ACP86_06615, ACP86_10360, ACP86_15220, ACP86_19390, ACP86_19480, ACP86_19605; long-chain-acyl-CoA dehydrogenase: ACP86_14505, ACP86_16010.
2. trans-Hexadec-2-enoyl-CoA <=> (S)-3-Hydroxyhexadecanoyl-CoA. (S)-3-Hydroxyhexadecanoyl-CoA <=> trans-Hexadec-2-enoyl-CoA + H2O (R04738, EC 4.2.1.17). Catalysed by enoyl-CoA hydratase: ACP86_11285, ACP86_20295; 3-hydroxyacyl-CoA dehydrogenase / enoyl-CoA hydratase / 3-hydroxybutyryl-CoA epimerase: ACP86_17150; 3-hydroxyacyl-CoA dehydrogenase / enoyl-CoA hydratase / 3-hydroxybutyryl-CoA epimerase / enoyl-CoA isomerase: fadB (ACP86_18570).
3. (S)-3-Hydroxyhexadecanoyl-CoA <=> 3-Oxopalmitoyl-CoA. (S)-3-Hydroxyhexadecanoyl-CoA + NAD+ <=> 3-Oxopalmitoyl-CoA + NADH + H+ (R04737, EC 1.1.1.35). Catalysed by 3-hydroxyacyl-CoA dehydrogenase / enoyl-CoA hydratase / 3-hydroxybutyryl-CoA epimerase: ACP86_17150; 3-hydroxyacyl-CoA dehydrogenase / enoyl-CoA hydratase / 3-hydroxybutyryl-CoA epimerase / enoyl-CoA isomerase: fadB; 3-hydroxyacyl-CoA dehydrogenase: ACP86_10450.
4. 3-Oxopalmitoyl-CoA <=> Tetradecanoyl-CoA + Acetyl-CoA. Tetradecanoyl-CoA + Acetyl-CoA <=> CoA + 3-Oxopalmitoyl-CoA (R03991, EC 2.3.1.16). Catalysed by acetyl-CoA acyltransferase: fadA (ACP86_18575).
5. Tetradecanoyl-CoA <=> trans-Tetradec-2-enoyl-CoA. Tetradecanoyl-CoA + FAD <=> trans-Tetradec-2-enoyl-CoA + FADH2 (R03990, EC 1.3.8.7, 1.3.8.8). Catalysed by acyl-CoA dehydrogenase: ACP86_06615, ACP86_10360, ACP86_15220, ACP86_19390, ACP86_19480, ACP86_19605; long-chain-acyl-CoA dehydrogenase: ACP86_14505, ACP86_16010.
6. trans-Tetradec-2-enoyl-CoA <=> (S)-3-Hydroxytetradecanoyl-CoA. (S)-3-Hydroxytetradecanoyl-CoA <=> trans-Tetradec-2-enoyl-CoA + H2O (R04740, EC 4.2.1.17). Catalysed by enoyl-CoA hydratase: ACP86_11285, ACP86_20295; 3-hydroxyacyl-CoA dehydrogenase / enoyl-CoA hydratase / 3-hydroxybutyryl-CoA epimerase: ACP86_17150; 3-hydroxyacyl-CoA dehydrogenase / enoyl-CoA hydratase / 3-hydroxybutyryl-CoA epimerase / enoyl-CoA isomerase: fadB.
7. (S)-3-Hydroxytetradecanoyl-CoA <=> 3-Oxotetradecanoyl-CoA. (S)-3-Hydroxytetradecanoyl-CoA + NAD+ <=> 3-Oxotetradecanoyl-CoA + NADH (R04739, EC 1.1.1.35). Catalysed by 3-hydroxyacyl-CoA dehydrogenase / enoyl-CoA hydratase / 3-hydroxybutyryl-CoA epimerase: ACP86_17150; 3-hydroxyacyl-CoA dehydrogenase / enoyl-CoA hydratase / 3-hydroxybutyryl-CoA epimerase / enoyl-CoA isomerase: fadB; 3-hydroxyacyl-CoA dehydrogenase: ACP86_10450.
8. 3-Oxotetradecanoyl-CoA <=> Lauroyl-CoA + Acetyl-CoA. Lauroyl-CoA + Acetyl-CoA <=> CoA + 3-Oxotetradecanoyl-CoA (R03858, EC 2.3.1.16). Catalysed by acetyl-CoA acyltransferase: fadA.
9. Lauroyl-CoA <=> 2-trans-Dodecenoyl-CoA. Lauroyl-CoA + FAD <=> 2-trans-Dodecenoyl-CoA + FADH2 (R03857, EC 1.3.8.7, 1.3.8.8). Catalysed by acyl-CoA dehydrogenase: ACP86_06615, ACP86_10360, ACP86_15220, ACP86_19390, ACP86_19480, ACP86_19605; long-chain-acyl-CoA dehydrogenase: ACP86_14505, ACP86_16010.
10. 2-trans-Dodecenoyl-CoA <=> (S)-3-Hydroxydodecanoyl-CoA. (S)-3-Hydroxydodecanoyl-CoA <=> 2-trans-Dodecenoyl-CoA + H2O (R04170, EC 4.2.1.17). Catalysed by enoyl-CoA hydratase: ACP86_11285, ACP86_20295; 3-hydroxyacyl-CoA dehydrogenase / enoyl-CoA hydratase / 3-hydroxybutyryl-CoA epimerase: ACP86_17150; 3-hydroxyacyl-CoA dehydrogenase / enoyl-CoA hydratase / 3-hydroxybutyryl-CoA epimerase / enoyl-CoA isomerase: fadB.
11. (S)-3-Hydroxydodecanoyl-CoA <=> 3-Oxododecanoyl-CoA. (S)-3-Hydroxydodecanoyl-CoA + NAD+ <=> 3-Oxododecanoyl-CoA + NADH + H+ (R04741, EC 1.1.1.35). Catalysed by 3-hydroxyacyl-CoA dehydrogenase / enoyl-CoA hydratase / 3-hydroxybutyryl-CoA epimerase: ACP86_17150; 3-hydroxyacyl-CoA dehydrogenase / enoyl-CoA hydratase / 3-hydroxybutyryl-CoA epimerase / enoyl-CoA isomerase: fadB; 3-hydroxyacyl-CoA dehydrogenase: ACP86_10450.
12. 3-Oxododecanoyl-CoA <=> Decanoyl-CoA + Acetyl-CoA. Decanoyl-CoA + Acetyl-CoA <=> CoA + 3-Oxododecanoyl-CoA (R04742, EC 2.3.1.16). Catalysed by acetyl-CoA acyltransferase: fadA.
13. Decanoyl-CoA <=> trans-Dec-2-enoyl-CoA. Decanoyl-CoA + FAD <=> trans-Dec-2-enoyl-CoA + FADH2 (R04754, EC 1.3.8.7, 1.3.8.8). Catalysed by acyl-CoA dehydrogenase: ACP86_06615, ACP86_10360, ACP86_15220, ACP86_19390, ACP86_19480, ACP86_19605; long-chain-acyl-CoA dehydrogenase: ACP86_14505, ACP86_16010.
14. trans-Dec-2-enoyl-CoA <=> (S)-Hydroxydecanoyl-CoA. (S)-Hydroxydecanoyl-CoA <=> trans-Dec-2-enoyl-CoA + H2O (R04744, EC 4.2.1.17). Catalysed by enoyl-CoA hydratase: ACP86_11285, ACP86_20295; 3-hydroxyacyl-CoA dehydrogenase / enoyl-CoA hydratase / 3-hydroxybutyryl-CoA epimerase: ACP86_17150; 3-hydroxyacyl-CoA dehydrogenase / enoyl-CoA hydratase / 3-hydroxybutyryl-CoA epimerase / enoyl-CoA isomerase: fadB.
15. (S)-Hydroxydecanoyl-CoA <=> 3-Oxodecanoyl-CoA. (S)-Hydroxydecanoyl-CoA + NAD+ <=> 3-Oxodecanoyl-CoA + NADH + H+ (R04743, EC 1.1.1.35). Catalysed by 3-hydroxyacyl-CoA dehydrogenase: ACP86_10450.
16. 3-Oxodecanoyl-CoA <=> Octanoyl-CoA + Acetyl-CoA. Octanoyl-CoA + Acetyl-CoA <=> CoA + 3-Oxodecanoyl-CoA (R03778, EC 2.3.1.16). Catalysed by acetyl-CoA acyltransferase: fadA.
17. Octanoyl-CoA <=> trans-Oct-2-enoyl-CoA. Octanoyl-CoA + FAD <=> trans-Oct-2-enoyl-CoA + FADH2 (R03777, EC 1.3.8.7, 1.3.8.8). Catalysed by acyl-CoA dehydrogenase: ACP86_06615, ACP86_10360, ACP86_15220, ACP86_19390, ACP86_19480, ACP86_19605; long-chain-acyl-CoA dehydrogenase: ACP86_14505, ACP86_16010.
18. trans-Oct-2-enoyl-CoA <=> (S)-3-Hydroxyoctanoyl-CoA. (S)-3-Hydroxyoctanoyl-CoA <=> trans-Oct-2-enoyl-CoA + H2O (R04746, EC 4.2.1.17). Catalysed by enoyl-CoA hydratase: ACP86_11285, ACP86_20295; 3-hydroxyacyl-CoA dehydrogenase / enoyl-CoA hydratase / 3-hydroxybutyryl-CoA epimerase: ACP86_17150; 3-hydroxyacyl-CoA dehydrogenase / enoyl-CoA hydratase / 3-hydroxybutyryl-CoA epimerase / enoyl-CoA isomerase: fadB.
19. (S)-3-Hydroxyoctanoyl-CoA <=> 3-Oxooctanoyl-CoA. (S)-3-Hydroxyoctanoyl-CoA + NAD+ <=> 3-Oxooctanoyl-CoA + NADH + H+ (R04745, EC 1.1.1.35). Catalysed by 3-hydroxyacyl-CoA dehydrogenase / enoyl-CoA hydratase / 3-hydroxybutyryl-CoA epimerase: ACP86_17150; 3-hydroxyacyl-CoA dehydrogenase / enoyl-CoA hydratase / 3-hydroxybutyryl-CoA epimerase / enoyl-CoA isomerase: fadB; 3-hydroxyacyl-CoA dehydrogenase: ACP86_10450.
20. 3-Oxooctanoyl-CoA <=> Hexanoyl-CoA + Acetyl-CoA. Hexanoyl-CoA + Acetyl-CoA <=> CoA + 3-Oxooctanoyl-CoA (R04747, EC 2.3.1.16). Catalysed by acetyl-CoA acyltransferase: fadA.
21. Hexanoyl-CoA <=> trans-Hex-2-enoyl-CoA. Hexanoyl-CoA + FAD <=> trans-Hex-2-enoyl-CoA + FADH2 (R04751, EC 1.3.8.7, 1.3.8.8). Catalysed by acyl-CoA dehydrogenase: ACP86_06615, ACP86_10360, ACP86_15220, ACP86_19390, ACP86_19480, ACP86_19605; long-chain-acyl-CoA dehydrogenase: ACP86_14505, ACP86_16010.
22. trans-Hex-2-enoyl-CoA <=> (S)-Hydroxyhexanoyl-CoA. (S)-Hydroxyhexanoyl-CoA <=> trans-Hex-2-enoyl-CoA + H2O (R04749, EC 4.2.1.17). Catalysed by enoyl-CoA hydratase: ACP86_11285, ACP86_20295; 3-hydroxyacyl-CoA dehydrogenase / enoyl-CoA hydratase / 3-hydroxybutyryl-CoA epimerase: ACP86_17150; 3-hydroxyacyl-CoA dehydrogenase / enoyl-CoA hydratase / 3-hydroxybutyryl-CoA epimerase / enoyl-CoA isomerase: fadB.
23. (S)-Hydroxyhexanoyl-CoA <=> 3-Oxohexanoyl-CoA. (S)-Hydroxyhexanoyl-CoA + NAD+ <=> 3-Oxohexanoyl-CoA + NADH + H+ (R04748, EC 1.1.1.35). Catalysed by 3-hydroxyacyl-CoA dehydrogenase / enoyl-CoA hydratase / 3-hydroxybutyryl-CoA epimerase: ACP86_17150; 3-hydroxyacyl-CoA dehydrogenase / enoyl-CoA hydratase / 3-hydroxybutyryl-CoA epimerase / enoyl-CoA isomerase: fadB; 3-hydroxyacyl-CoA dehydrogenase: ACP86_10450.
24. 3-Oxohexanoyl-CoA <=> Butanoyl-CoA + Acetyl-CoA. Acetyl-CoA + Butanoyl-CoA <=> CoA + 3-Oxohexanoyl-CoA (R01177, EC 2.3.1.16, 2.3.1.9). Catalysed by acetyl-CoA C-acetyltransferase: ACP86_01895, ACP86_02480, ACP86_05370, ACP86_10455, ACP86_16015, ACP86_17155, ACP86_19400, ACP86_19590; acetyl-CoA acyltransferase: fadA.
25. Butanoyl-CoA <=> Crotonoyl-CoA. Butanoyl-CoA + FAD <=> FADH2 + Crotonoyl-CoA (R01175, EC 1.3.8.7). Catalysed by acyl-CoA dehydrogenase: ACP86_06615, ACP86_10360, ACP86_15220, ACP86_19390, ACP86_19480, ACP86_19605.
26. Crotonoyl-CoA <=> (S)-3-Hydroxybutanoyl-CoA. (S)-3-Hydroxybutanoyl-CoA <=> Crotonoyl-CoA + H2O (R03026, EC 4.2.1.17). Catalysed by enoyl-CoA hydratase: ACP86_11285, ACP86_20295; 3-hydroxyacyl-CoA dehydrogenase / enoyl-CoA hydratase / 3-hydroxybutyryl-CoA epimerase: ACP86_17150; 3-hydroxyacyl-CoA dehydrogenase / enoyl-CoA hydratase / 3-hydroxybutyryl-CoA epimerase / enoyl-CoA isomerase: fadB.
27. (S)-3-Hydroxybutanoyl-CoA <=> Acetoacetyl-CoA. (S)-3-Hydroxybutanoyl-CoA + NAD+ <=> Acetoacetyl-CoA + NADH + H+ (R01975, EC 1.1.1.35). Catalysed by 3-hydroxyacyl-CoA dehydrogenase / enoyl-CoA hydratase / 3-hydroxybutyryl-CoA epimerase: ACP86_17150; 3-hydroxyacyl-CoA dehydrogenase / enoyl-CoA hydratase / 3-hydroxybutyryl-CoA epimerase / enoyl-CoA isomerase: fadB; 3-hydroxyacyl-CoA dehydrogenase: ACP86_10450.
28. Acetoacetyl-CoA <=> Acetyl-CoA. 2 Acetyl-CoA <=> CoA + Acetoacetyl-CoA (R00238, EC 2.3.1.16, 2.3.1.9). Catalysed by acetyl-CoA C-acetyltransferase: ACP86_01895, ACP86_02480, ACP86_05370, ACP86_10455, ACP86_16015, ACP86_17155, ACP86_19400, ACP86_19590; acetyl-CoA acyltransferase: fadA.

Reaction sequence 3 (genes listed for only part of it):
1. GTP <=> Formamidopyrimidine nucleoside triphosphate. GTP + H2O <=> Formamidopyrimidine nucleoside triphosphate (R00428, EC 3.5.4.16). Catalysed by GTP cyclohydrolase IA: ACP86_08175.
2. Formamidopyrimidine nucleoside triphosphate <=> 2,5-Diaminopyrimidine nucleoside triphosphate. Formamidopyrimidine nucleoside triphosphate + H2O <=> 2,5-Diaminopyrimidine nucleoside triphosphate + Formate (R05046, EC 3.5.4.16). Catalysed by GTP cyclohydrolase IA: ACP86_08175.
3. 2,5-Diaminopyrimidine nucleoside triphosphate <=> 2,5-Diamino-6-(5'-triphosphoryl-3',4'-trihydroxy-2'-oxopentyl)-amino-4-oxopyrimidine (R05048, EC 3.5.4.16). Catalysed by GTP cyclohydrolase IA: ACP86_08175.
4. 2,5-Diamino-6-(5'-triphosphoryl-3',4'-trihydroxy-2'-oxopentyl)-amino-4-oxopyrimidine <=> 7,8-Dihydroneopterin 3'-triphosphate. 7,8-Dihydroneopterin 3'-triphosphate + H2O <=> 2,5-Diamino-6-(5'-triphosphoryl-3',4'-trihydroxy-2'-oxopentyl)-amino-4-oxopyrimidine (R04639, EC 3.5.4.16). Catalysed by GTP cyclohydrolase IA: ACP86_08175.
5. 7,8-Dihydroneopterin 3'-triphosphate <=> Dihydroneopterin phosphate. Reaction R04638.
6. Dihydroneopterin phosphate <=> 7,8-Dihydroneopterin. Reaction R04621.
* Alternative to steps 5-6: 7,8-Dihydroneopterin 3'-triphosphate <=> 7,8-Dihydroneopterin. 7,8-Dihydroneopterin 3'-triphosphate + 3 H2O <=> 7,8-Dihydroneopterin + 3 Orthophosphate (R04620, EC 3.1.3.1). Catalysed by alkaline phosphatase: ACP86_03180, ACP86_03185; alkaline phosphatase D: ACP86_07360.
7. 7,8-Dihydroneopterin <=> 6-(Hydroxymethyl)-7,8-dihydropterin. 7,8-Dihydroneopterin <=> Glycolaldehyde + 6-(Hydroxymethyl)-7,8-dihydropterin (R03504, EC 4.1.2.25). Catalysed by 7,8-dihydroneopterin aldolase/epimerase/oxygenase: folB (ACP86_12735).
8. 6-(Hydroxymethyl)-7,8-dihydropterin <=> 6-Hydroxymethyl-7,8-dihydropterin diphosphate. ATP + 6-(Hydroxymethyl)-7,8-dihydropterin <=> AMP + 6-Hydroxymethyl-7,8-dihydropterin diphosphate (R03503, EC 2.7.6.3). Catalysed by 2-amino-4-hydroxy-6-hydroxymethyldihydropteridine diphosphokinase: ACP86_12740, ACP86_12760.
9. From the product of step 7: 6-(Hydroxymethyl)-7,8-dihydropterin <=> Dihydropteroate. 6-(Hydroxymethyl)-7,8-dihydropterin + 4-Aminobenzoate <=> Dihydropteroate + H2O (R03066, EC 2.5.1.15). Catalysed by dihydropteroate synthase: folP (ACP86_05870).
10. From the product of step 8: 6-Hydroxymethyl-7,8-dihydropterin diphosphate <=> Dihydropteroate. 6-Hydroxymethyl-7,8-dihydropterin diphosphate + 4-Aminobenzoate <=> Diphosphate + Dihydropteroate (R03067, EC 2.5.1.15). Catalysed by dihydropteroate synthase: folP.
11. Dihydropteroate <=> Dihydrofolate. ATP + Dihydropteroate + L-Glutamate <=> ADP + Orthophosphate + Dihydrofolate (R02237, EC 6.3.2.12, 6.3.2.17). Catalysed by dihydrofolate synthase / folylpolyglutamate synthase: ACP86_21505.
12. Dihydrofolate <=> Tetrahydrofolate. Tetrahydrofolate + NAD+ <=> Dihydrofolate + NADH + H+ (R00936, EC 1.5.1.3). Catalysed by dihydrofolate reductase: ACP86_14345; dihydromonapterin reductase / dihydrofolate reductase: ACP86_09190. Alternatively: Tetrahydrofolate + NADP+ <=> Dihydrofolate + NADPH + H+ (R00939, EC 1.5.1.3). Catalysed by dihydrofolate reductase: ACP86_14345; dihydromonapterin reductase / dihydrofolate reductase: ACP86_09190.

Reaction sequence 4:
1. 5-Phospho-alpha-D-ribose 1-diphosphate + L-Glutamine <=> 5-Phosphoribosylamine. 5-Phosphoribosylamine + Diphosphate + L-Glutamate <=> L-Glutamine + 5-Phospho-alpha-D-ribose 1-diphosphate + H2O (R01072, EC 2.4.2.14). Catalysed by amidophosphoribosyltransferase: ACP86_21490.
2. 5-Phosphoribosylamine <=> 5'-Phosphoribosylglycinamide. ATP + 5-Phosphoribosylamine + Glycine <=> ADP + Orthophosphate + 5'-Phosphoribosylglycinamide (R04144, EC 6.3.4.13). Catalysed by phosphoribosylamine---glycine ligase: ACP86_06680.
3. 5'-Phosphoribosylglycinamide <=> 5'-Phosphoribosyl-N-formylglycinamide. 10-Formyltetrahydrofolate + 5'-Phosphoribosylglycinamide <=> Tetrahydrofolate + 5'-Phosphoribosyl-N-formylglycinamide (R04325, EC 2.1.2.2). Catalysed by phosphoribosylglycinamide formyltransferase 1: ACP86_17500. Alternatively: Formate + ATP + 5'-Phosphoribosylglycinamide <=> ADP + Orthophosphate + 5'-Phosphoribosyl-N-formylglycinamide (R06974, EC 6.3.1.21). Catalysed by phosphoribosylglycinamide formyltransferase 2: purT (ACP86_17210).
4. 5'-Phosphoribosyl-N-formylglycinamide <=> 2-(Formamido)-N1-(5'-phosphoribosyl)acetamidine. ATP + 5'-Phosphoribosyl-N-formylglycinamide + L-Glutamine + H2O <=> ADP + Orthophosphate + 2-(Formamido)-N1-(5'-phosphoribosyl)acetamidine + L-Glutamate (R04463, EC 6.3.5.3). Catalysed by phosphoribosylformylglycinamidine synthase: ACP86_17180.
5. 2-(Formamido)-N1-(5'-phosphoribosyl)acetamidine <=> Aminoimidazole ribotide. ATP + 2-(Formamido)-N1-(5'-phosphoribosyl)acetamidine <=> ADP + Orthophosphate + Aminoimidazole ribotide (R04208, EC 6.3.3.1). Catalysed by phosphoribosylformylglycinamidine cyclo-ligase: ACP86_17505.
6. Aminoimidazole ribotide <=> 5-Carboxyamino-1-(5-phospho-D-ribosyl)imidazole. ATP + Aminoimidazole ribotide + HCO3- <=> ADP + Orthophosphate + 5-Carboxyamino-1-(5-phospho-D-ribosyl)imidazole (R07404, EC 6.3.4.18). Catalysed by 5-(carboxyamino)imidazole ribonucleotide synthase: ACP86_01940.
7. 5-Carboxyamino-1-(5-phospho-D-ribosyl)imidazole <=> 1-(5-Phospho-D-ribosyl)-5-amino-4-imidazolecarboxylate (R07405, EC 5.4.99.18). Catalysed by 5-(carboxyamino)imidazole ribonucleotide mutase: ACP86_01935.
8. 1-(5-Phospho-D-ribosyl)-5-amino-4-imidazolecarboxylate <=> 1-(5'-Phosphoribosyl)-5-amino-4-(N-succinocarboxamide)-imidazole. ATP + 1-(5-Phospho-D-ribosyl)-5-amino-4-imidazolecarboxylate + L-Aspartate <=> ADP + Orthophosphate + 1-(5'-Phosphoribosyl)-5-amino-4-(N-succinocarboxamide)-imidazole (R04591, EC 6.3.2.6). Catalysed by phosphoribosylaminoimidazole-succinocarboxamide synthase: ACP86_00265.
9. 1-(5'-Phosphoribosyl)-5-amino-4-(N-succinocarboxamide)-imidazole <=> 1-(5'-Phosphoribosyl)-5-amino-4-imidazolecarboxamide. 1-(5'-Phosphoribosyl)-5-amino-4-(N-succinocarboxamide)-imidazole <=> Fumarate + 1-(5'-Phosphoribosyl)-5-amino-4-imidazolecarboxamide (R04559, EC 4.3.2.2). Catalysed by adenylosuccinate lyase: ACP86_00585.
10. 1-(5'-Phosphoribosyl)-5-amino-4-imidazolecarboxamide <=> 1-(5'-Phosphoribosyl)-5-formamido-4-imidazolecarboxamide. 10-Formyltetrahydrofolate + 1-(5'-Phosphoribosyl)-5-amino-4-imidazolecarboxamide <=> Tetrahydrofolate + 1-(5'-Phosphoribosyl)-5-formamido-4-imidazolecarboxamide (R04560, EC 2.1.2.3). Catalysed by phosphoribosylaminoimidazolecarboxamide formyltransferase / IMP cyclohydrolase: purH (ACP86_06675).
11. 1-(5'-Phosphoribosyl)-5-formamido-4-imidazolecarboxamide <=> IMP. IMP + H2O <=> 1-(5'-Phosphoribosyl)-5-formamido-4-imidazolecarboxamide (R01127, EC 3.5.4.10). Catalysed by phosphoribosylaminoimidazolecarboxamide formyltransferase / IMP cyclohydrolase: purH.

Reaction sequence 5:
1. Pyruvate <=> (S)-2-Acetolactate. (S)-2-Acetolactate + CO2 <=> 2 Pyruvate (R00226, EC 2.2.1.6). Catalysed by acetolactate synthase I/II/III large subunit: ACP86_06180, ACP86_14060, ACP86_15830, ACP86_16055; acetolactate synthase I/III small subunit: ilvH (ACP86_14065); acetolactate synthase II small subunit: ACP86_16050.
2. (S)-2-Acetolactate <=> 3-Hydroxy-3-methyl-2-oxobutanoic acid (R05071, EC 1.1.1.86). Catalysed by ketol-acid reductoisomerase: ACP86_14070.
3. 3-Hydroxy-3-methyl-2-oxobutanoic acid => (R)-2,3-Dihydroxy-3-methylbutanoate. (R)-2,3-Dihydroxy-3-methylbutanoate + NADP+ <=> 3-Hydroxy-3-methyl-2-oxobutanoic acid + NADPH + H+ (R04440, EC 1.1.1.86). Catalysed by ketol-acid reductoisomerase: ACP86_14070.
* Alternative to steps 2-3: (S)-2-Acetolactate => (R)-2,3-Dihydroxy-3-methylbutanoate. (R)-2,3-Dihydroxy-3-methylbutanoate + NADP+ <=> (S)-2-Acetolactate + NADPH + H+ (R04439, EC 1.1.1.86). Catalysed by ketol-acid reductoisomerase: ACP86_14070.
4. (R)-2,3-Dihydroxy-3-methylbutanoate <=> 3-Methyl-2-oxobutanoic acid. (R)-2,3-Dihydroxy-3-methylbutanoate <=> 3-Methyl-2-oxobutanoic acid + H2O (R04441, EC 4.2.1.9). Catalysed by dihydroxy-acid dehydratase: ACP86_07350, ACP86_14385.
5. 3-Methyl-2-oxobutanoic acid <=> L-Valine. L-Valine + 2-Oxoglutarate <=> 3-Methyl-2-oxobutanoic acid + L-Glutamate (R01214, EC 2.6.1.42). Catalysed by branched-chain amino acid aminotransferase: ACP86_13290.
6. New starting compound: 2-Oxobutanoate <=> (S)-2-Aceto-2-hydroxybutanoate. Pyruvate + 2-Oxobutanoate <=> (S)-2-Aceto-2-hydroxybutanoate + CO2 (R08648, EC 2.2.1.6). Catalysed by acetolactate synthase I/II/III large subunit: ACP86_06180, ACP86_14060, ACP86_15830, ACP86_16055; acetolactate synthase I/III small subunit: ilvH; acetolactate synthase II small subunit: ACP86_16050.
7. (S)-2-Aceto-2-hydroxybutanoate <=> (R)-3-Hydroxy-3-methyl-2-oxopentanoate (R05069, EC 1.1.1.86). Catalysed by ketol-acid reductoisomerase: ACP86_14070.
8. (R)-3-Hydroxy-3-methyl-2-oxopentanoate => (R)-2,3-Dihydroxy-3-methylpentanoate. (R)-2,3-Dihydroxy-3-methylpentanoate + NADP+ <=> (R)-3-Hydroxy-3-methyl-2-oxopentanoate + NADPH + H+ (R05068, EC 1.1.1.86). Catalysed by ketol-acid reductoisomerase: ACP86_14070.
9. (R)-2,3-Dihydroxy-3-methylpentanoate <=> (S)-3-Methyl-2-oxopentanoic acid. (R)-2,3-Dihydroxy-3-methylpentanoate <=> (S)-3-Methyl-2-oxopentanoic acid + H2O (R05070, EC 4.2.1.9). Catalysed by dihydroxy-acid dehydratase: ACP86_07350, ACP86_14385.
10. (S)-3-Methyl-2-oxopentanoic acid <=> L-Isoleucine. L-Isoleucine + 2-Oxoglutarate <=> (S)-3-Methyl-2-oxopentanoic acid + L-Glutamate (R02199, EC 2.6.1.42). Catalysed by branched-chain amino acid aminotransferase: ACP86_13290.

Reaction sequence 6:
1. alpha-D-Glucose <=> alpha-D-Glucose 6-phosphate. ATP + alpha-D-Glucose <=> ADP + alpha-D-Glucose 6-phosphate (R01786, EC 2.7.1.2). Catalysed by glucokinase: ACP86_01005.
2. alpha-D-Glucose 6-phosphate <=> D-Fructose 6-phosphate (R13199, EC 5.3.1.9). Catalysed by glucose-6-phosphate isomerase: ACP86_12745.
3. D-Fructose 6-phosphate <=> D-Fructose 1,6-bisphosphate. ATP + D-Fructose 6-phosphate <=> ADP + D-Fructose 1,6-bisphosphate (R00756, EC 2.7.1.11). Catalysed by ATP-dependent phosphofructokinase / diphosphate-dependent phosphofructokinase: ACP86_14490.
4. D-Fructose 1,6-bisphosphate <=> Glycerone phosphate + D-Glyceraldehyde 3-phosphate (R01068, EC 4.1.2.13). Catalysed by fructose-bisphosphate aldolase, class I: ACP86_18010; fructose-bisphosphate aldolase, class II: ACP86_04745.
5. Glycerone phosphate <=> D-Glyceraldehyde 3-phosphate. D-Glyceraldehyde 3-phosphate <=> Glycerone phosphate (R01015, EC 5.3.1.1). Catalysed by triosephosphate isomerase (TIM): ACP86_00920, ACP86_05860.

Name of this pathway: Metabolic pathways - Marinobacter sp. CP1
KEGG pathway mari01100
Class: Pathway map
